SRR9222419.asm1 (Gibbons-Lab/2021_microbiome_course_data): Transport, Outer Membrane
Organism: an organism or community that the file does not name
67 reactions and 9 genes.
The model file names no subsystems; reactions are grouped by the subsystem or pathway that their identifiers have in BiGG, VMH, KEGG or MetaCyc, so a group may be only a fragment of its pathway.

1. 1,4-alpha-D-glucan transport via diffusion (extracellular to periplasm) irreversible, EC 2.4.1.161
   1,4-alpha-D-glucan [extracellular space] -> 1,4-alpha-D-glucan [periplasm]
   MetaNetX MNXR94694

2. 2 5 diketo D gluconate transport via diffusion  extracellular to periplasm
   2,5-diketo-D-gluconate [extracellular space] <-> 2,5-diketo-D-gluconate [periplasm]

3. Ketogluconate transport via diffusion  extracellular to periplasm
   2-Dehydro-D-gluconate [extracellular space] <-> 2-Dehydro-D-gluconate [periplasm]
   MetaNetX MNXR94791

4. 3-methylbutanoic acid transport via diffusion (extracellular to periplasm)
   3-Methylbutanoic acid [extracellular space] <-> 3-Methylbutanoic acid [periplasm]
   Genes: k141_413_12
   MetaNetX MNXR94918

5. P-aminobenzoyl glutamate transport via diffusion (extracellular to periplasm)
   4-aminobenzoyl-glutamate [extracellular space] <-> 4-aminobenzoyl-glutamate [periplasm]

6. 4-hydroxybenzaldehyde transport via diffusion (extracellular to periplasm)
   4-Hydroxybenzaldehyde [extracellular space] <-> 4-Hydroxybenzaldehyde [periplasm]
   Genes: k141_413_12
   MetaNetX MNXR95006

7. 4-Hydroxybenzoate transport (extracellular)
   4-Hydroxybenzoate [extracellular space] <-> 4-Hydroxybenzoate [periplasm]
   Genes: k141_413_12
   MetaNetX MNXR95013

8. 4 Oxopentanoate transport via diffusion
   4 Oxopentanoate [extracellular space] <-> 4 Oxopentanoate [periplasm]

9. L Alaninylhistidine transport via diffusion  extracellular to periplasm
   L alaninylhistidine [extracellular space] <-> L alaninylhistidine [periplasm]

10. L Alaninylleucine transport via diffusion  extracellular to periplasm
   L alaninylleucine [extracellular space] <-> L alaninylleucine [periplasm]

11. L Alaninylthreonine transport via diffusion  extracellular to periplasm
   L alaninylthreonine [extracellular space] <-> L alaninylthreonine [periplasm]

12. L Alaninyltryptophan transport via diffusion  extracellular to periplasm
   L alaninyltryptophan [extracellular space] <-> L alaninyltryptophan [periplasm]

13. Ampicilin transport  extracellular
   Ampicillin [extracellular space] <-> Ampicillin [periplasm]

14. Arsenate transporter (extracellular to periplasm)
   Arsenate [extracellular space] <-> Arsenate [periplasm]
   Genes: k141_413_12
   MetaNetX MNXR96076

15. Beta Alaninamide transport via diffusion  extracellular to periplasm
   Beta Alaninamide [extracellular space] <-> Beta Alaninamide [periplasm]

16. Benzoate transport via diffusion (extracellular to periplasm)
   Benzoate [extracellular space] <-> Benzoate [periplasm]
   Genes: k141_413_12
   Rhea 32811, 32812; MetaNetX MNXR96370

17. L Carnosine transport via diffusion  extracellular to periplasm
   L-Carnosine [extracellular space] <-> L-Carnosine [periplasm]

18. Chloramphenicol transport via TolC system
   Chloramphenicol [periplasm] + H+ [periplasm] -> Chloramphenicol [extracellular space] + H+ [cytosol]
   Genes: k141_166_6 or (k141_151_9 and k141_361_15) or (k141_210_10 and k141_361_15) or (k141_210_10 and k141_210_11 and k141_361_15)
   MetaNetX MNXR96809

19. Creatine transport via diffusion  extracellular to periplasm
   Creatine cytosol [extracellular space] <-> Creatine cytosol [periplasm]

20. Cromate transport via diffusion (extracellular to periplasm)
   Chromate [extracellular space] <-> Chromate [periplasm]
   Genes: k141_413_12
   Rhea 32819, 32820; MetaNetX MNXR96914

21. Doxorubicin transport via TolC system
   Doxorubicin [periplasm] + H+ [periplasm] -> Doxorubicin [extracellular space] + H+ [cytosol]
   Genes: (k141_151_9 and k141_361_15) or (k141_210_10 and k141_361_15)
   MetaNetX MNXR97761

22. FAD transport, outer membrane
   FAD [periplasm] <-> FAD [extracellular space]

23. Ferric-dicitrate transport via ton system (extracellular)
   Fe(III)dicitrate [extracellular space] + H+ [periplasm] -> Fe(III)dicitrate [periplasm] + H+ [cytosol]
   Genes: k141_133_20
   MetaNetX MNXR99509

24. Fe-enterobactin transport via ton system (extracellular)
   Fe-enterobactin [extracellular space] + H+ [periplasm] -> Fe-enterobactin [periplasm] + H+ [cytosol]
   Genes: k141_133_36
   MetaNetX MNXR99549

25. FMN transport, outer membrane
   FMN C17H19N4O9P [periplasm] <-> FMN C17H19N4O9P [extracellular space]

26. Fusidic acid transport via TolC system
   Fusidic acid [periplasm] + H+ [periplasm] -> Fusidic acid [extracellular space] + H+ [cytosol]
   Genes: (k141_151_9 and k141_361_15) or (k141_210_10 and k141_361_15)
   MetaNetX MNXR99718

27. L Glycinylglutamine transport via diffusion  extracellular to periplasm
   L glycinylglutamine [extracellular space] <-> L glycinylglutamine [periplasm]

28. L Histidinylglycine transport via diffusion  extracellular to periplasm
   L glycinylglutamate [extracellular space] <-> L glycinylglutamate [periplasm]

29. L Glycinylglycine transport via diffusion  extracellular to periplasm
   Glycylglycine [extracellular space] <-> Glycylglycine [periplasm]

30. L Glycinylmethionine transport via diffusion  extracellular to periplasm
   L Glycinylmethionine [extracellular space] <-> L Glycinylmethionine [periplasm]

31. L GlyPhe transport via diffusion  extracellular to periplasm
   Glycylphenylalanine [extracellular space] <-> Glycylphenylalanine [periplasm]

32. L Glycinylserine transport via diffusion  extracellular to periplasm
   L glycinylserine [extracellular space] <-> L glycinylserine [periplasm]

33. Guanine transport via diffusion (extracellular to periplasm)
   Guanine [extracellular space] <-> Guanine [periplasm]
   Genes: k141_413_12
   MetaNetX MNXR100465

34. Bicarbonate transport via diffusion (extracellular to periplasm)
   Bicarbonate [extracellular space] <-> Bicarbonate [periplasm]
   Rhea 28695, 28696; MetaNetX MNXR100484

35. L Histidinylglycine transport via diffusion  extracellular to periplasm
   L histidinylglycine [extracellular space] <-> L histidinylglycine [periplasm]

36. L Histidinylhistidine transport via diffusion  extracellular to periplasm
   L histidinylhistidine [extracellular space] <-> L histidinylhistidine [periplasm]

37. Heptanoate transport via diffusion  extracellular to periplasm
   Heptanoate [extracellular space] -> Heptanoate [periplasm]

38. Indole 3 acetate transport  exterior
   Indole 3 acetate [periplasm] <-> Indole 3 acetate [extracellular space]

39. L-cysteate transport via ABC system  (extracellular to periplasm)
   L-Cysteate [extracellular space] <-> L-Cysteate [periplasm]
   Genes: k141_413_12
   MetaNetX MNXR101035

40. Leucylleucine transport via diffusion  extracellular to periplasm
   Leucylleucine [extracellular space] <-> Leucylleucine [periplasm]

41. MaltoseMaltotriose transport via diffusion (extracellular to periplasm) irreversible
   Maltose [extracellular space] -> Maltose [periplasm]
   Rhea 33171, 33172; MetaNetX MNXR101364

42. 1-O-methyl-Beta-D-glucuronate via diffusion (extracellular)
   1-O-methyl-Beta-D-glucuronate [extracellular space] <-> 1-O-methyl-Beta-D-glucuronate [periplasm]

43. M xylene  outer membrane porin transport
   M-Xylene [extracellular space] <-> M-Xylene [periplasm]
   MetaNetX MNXR101794

44. Nitrogen exchange, diffusion (extra-organism to periplasm)
   Nitrogen [extracellular space] <-> Nitrogen [periplasm]
   Genes: k141_413_12
   MetaNetX MNXR101799

45. Oxalate:Formate antiporter (extracellular to periplasm)
   Oxalate [extracellular space] <-> Oxalate [periplasm]
   Genes: k141_413_12
   MetaNetX MNXR102238

46. Phenylethanol transport difusion
   Phenylethyl alcohol [extracellular space] <-> Phenylethyl alcohol [periplasm]

47. 7 Phenylheptanoic acid transport via diffusion  extracellular to periplasm
   7 Phenylheptanoic acid [extracellular space] -> 7 Phenylheptanoic acid [periplasm]

48. 6 Phenylhexanoic transport via diffusion  extracellular to periplasm
   6 Phenylhexanoic acid [extracellular space] -> 6 Phenylhexanoic acid [periplasm]

49. 8 Phenyloctanoic acid transport via diffusion  extracellular to periplasm
   8 Phenyloctanoic acid [extracellular space] -> 8 Phenyloctanoic acid [periplasm]

50. 5 Phenylvaleric acid transport via diffusion  extracellular to periplasm
   5 phenylvaleric acid [extracellular space] -> 5 phenylvaleric acid [periplasm]

51. Propanol transport via diffusion (extracellular to periplasm)
   1-Propanol [extracellular space] <-> 1-Propanol [periplasm]
   Genes: k141_413_12
   MetaNetX MNXR103125

52. Pentanoate transport via diffusion (extracellular to periplasm)
   Pentanoate [extracellular space] <-> Pentanoate [periplasm]
   Genes: k141_413_12
   MetaNetX MNXR103320

53. P xylene  outer membrane porin transport
   P-methyltoluene [extracellular space] <-> P-methyltoluene [periplasm]
   MetaNetX MNXR103388

54. R 3 Hydroxy acid transport diffusion C70  extracellular to periplasm
   3 hydroxyheptanoic acid [periplasm] <-> 3 hydroxyheptanoic acid [extracellular space]

55. R 3 Hydroxyphenyl acid transport diffusion C50  extracellularperiplasm
   3 Hydroxy 5 phenylpentanoic acic [periplasm] <-> 3 Hydroxy 5 phenylpentanoic acic [extracellular space]

56. R 3 Hydroxyphenyl acid transport diffusion C60  extracellularperiplasm
   3 Hydroxy 6 phenylhexanoic acid [periplasm] <-> 3 Hydroxy 6 phenylhexanoic acid [extracellular space]

57. R 3 Hydroxyphenyl acid transport diffusion C70  extracellularperiplasm
   3 Hydroxy 7 phenylheptanoic acid [periplasm] <-> 3 Hydroxy 7 phenylheptanoic acid [extracellular space]

58. R 3 Hydroxyphenyl acid transport diffusion C80  extracellularperiplasm
   3 Hydroxy 8 phenyloctanoic acid [periplasm] <-> 3 Hydroxy 8 phenyloctanoic acid [extracellular space]

59. Salmochelin S4 Fe III transport via ton system extracellular
   H+ [periplasm] + Salmochelin-S4-Fe-III [extracellular space] -> H+ [cytosol] + Salmochelin-S4-Fe-III [periplasm]
   Genes: k141_133_36 or k141_413_7
   MetaNetX MNXR104258

60. Siroheme ton dependend transport system  extracellular to periplasm
   H+ [periplasm] + Siroheme [extracellular space] -> H+ [cytosol] + Siroheme [periplasm]
   Genes: k141_133_20

61. Trinitrotoluene transport via diffusion  extracellular to periplasm  irreversible
   2 4 6 Trinitrotoluene [extracellular space] -> 2 4 6 Trinitrotoluene [periplasm]

62. Toluene  outer membrane porin transport
   Toluene [extracellular space] <-> Toluene [periplasm]
   Genes: k141_413_12
   MetaNetX MNXR104917

63. Tetracycline transport via TolC system
   H+ [periplasm] + Tetracycline [periplasm] -> H+ [cytosol] + Tetracycline [extracellular space]
   Genes: k141_166_6 or (k141_151_9 and k141_361_15) or (k141_210_10 and k141_361_15) or (k141_210_10 and k141_210_11 and k141_361_15)
   MetaNetX MNXR104977

64. Novobiocin transport via diffusion (extracellular to periplasm)
   Novobiocin [extracellular space] <-> Novobiocin [periplasm]
   Genes: none (spontaneous)
   Rhea 35175, 35176; MetaNetX MNXR102008

65. Novobiocin transport via TolC system
   H+ [periplasm] + Novobiocin [periplasm] -> H+ [cytosol] + Novobiocin [extracellular space]
   Genes: (k141_151_9 and k141_361_15) or (k141_210_10 and k141_361_15)
   MetaNetX MNXR102009

66. Protoheme transport irreversible out via diffusion (periplasm to extracellular)
   Protoheme [periplasm] -> Protoheme [extracellular space]
   MetaNetX MNXR102625

67. Heme ton dependend transport system  extracellular to periplasm
   H+ [periplasm] + Protoheme [extracellular space] -> H+ [cytosol] + Protoheme [periplasm]
   Genes: k141_133_20

Genes: k141_413_12, k141_166_6, k141_151_9, k141_361_15, k141_210_10, k141_210_11, k141_133_20, k141_133_36, k141_413_7